Folate biosynthesis in an organism or community that the file does not name
Subsystem of S58_minglc_871_04-11-2021 (andreas-wagner-uzh/community-assembly-2022), a genome-scale metabolic model of an organism or community that the file does not name. It holds 5 reactions.
The model file names no subsystems; reactions are grouped by the subsystem or pathway that their identifiers have in BiGG, VMH, KEGG or MetaCyc, so a group may be only a fragment of its pathway.

reaction | equation | compartment | EC | gene rule | PMID
GTP 7,8-8,9-dihydrolase | 2,5-Diaminopyrimidine nucleoside triphosphate => 2,5-Diamino-6-(5'-triphosphoryl-3',4'-trihydroxy-2'-oxopentyl)- amino-4-oxopyrimidine | cytosol | - | - | -
2-Amino-4-hydroxy-6-(erythro-1,2,3-trihydroxypropyl) | 2,5-Diamino-6-(5'-triphosphoryl-3',4'-trihydroxy-2'-oxopentyl)- amino-4-oxopyrimidine => H2O + ahdt | cytosol | - | - | -
2-Amino-4-hydroxy-6-(erythro-1,2,3-trihydroxypropyl) | 3 H2O + ahdt => 3 Phosphate + dhnpt | cytosol | - | - | -
2-Amino-4-hydroxy-6-(D-erythro-1,2,3-trihydroxypropyl)-7,8- | dhnpt => gcald + 6-hydroxymethyl dihydropterin | cytosol | - | - | -
2-Amino-4-hydroxy-6-hydroxymethyl-7,8-dihydropteridine:4- | 4abz + 6-hydroxymethyl dihydropterin => H2O + dhpt | cytosol | - | - | -